Cardiolipin Biosynthesis CL(22:5(4Z,7Z,10Z,13Z,16Z)/18:4(6Z,9Z,12Z,15Z)/22:5(4Z,7Z,10Z,13Z,16Z)/16:0) (SMP0708623)

Organism: Rattus norvegicus
Category: Metabolite Pathway / Metabolic

Description
Cardiolipin (CL) is an important component of the inner mitochondrial membrane where it constitutes about 20% of the total lipid composition. It is essential for the optimal function of numerous enzymes that are involved in mitochondrial energy metabolism (Wikipedia). Cardiolipin biosynthesis occurs mainly in the mitochondria, but there also exists an alternative synthesis route for CDP-diacylglycerol that takes place in the endoplasmic reticulum. This second route may supplement this pathway. All membrane-localized enzymes are coloured dark green in the image. First, dihydroxyacetone phosphate (or glycerone phosphate) from glycolysis is used by the cytosolic enzyme glycerol-3-phosphate dehydrogenase [NAD(+)] to synthesize sn-glycerol 3-phosphate. Second, the mitochondrial outer membrane enzyme glycerol-3-phosphate acyltransferase esterifies an acyl-group to the sn-1 position of sn-glycerol 3-phosphate to form 1-acyl-sn-glycerol 3-phosphate (lysophosphatidic acid or LPA). Third, the enzyme 1-acyl-sn-glycerol-3-phosphate acyltransferase converts LPA into phosphatidic acid (PA or 1,2-diacyl-sn-glycerol 3-phosphate) by esterifying an acyl-group to the sn-2 position of the glycerol backbone. PA is then transferred to the inner mitochondrial membrane to continue cardiolipin synthesis. Fourth, magnesium-dependent phosphatidate cytidylyltransferase catalyzes the conversion of PA into CDP-diacylglycerol. Fifth, CDP-diacylglycerol--glycerol-3-phosphate 3-phosphatidyltransferase synthesizes phosphatidylglycerophosphate (PGP). Sixth, phosphatidylglycerophosphatase and protein-tyrosine phosphatase dephosphorylates PGP to form phosphatidylglycerol (PG). Last, cardiolipin synthase catalyzes the synthesis of cardiolipin by transferring a phosphatidyl group from a second CDP-diacylglycerol to PG. It requires a divalent metal cation cofactor.

References
PMID 15057822, PMID 22673903, PMID 15489334, PMID 15632090